39778.224 (emmamglass/PATHGENN): Riboflavin metabolism
Organism: Veillonella dispar
10 reactions and 11 genes.
The model file names no subsystems; reactions are grouped by the subsystem or pathway that their identifiers have in BiGG, VMH, KEGG or MetaCyc, so a group may be only a fragment of its pathway.
Identifiers like arn:CGK93_10245 are KEGG genes, often of other species, which seem to stand in for this genome's matching genes.

1. GTP 7,8-8,9-dihydrolase (diphosphate-forming) (rxn32287_c), EC 3.5.4.25
   3 H2O + GTP -> Formate + 2,5-Diamino-6-(5'-phosphoribosylamino)-4-pyrimidineone + PPi + 3 H+  (cytosol)
   Genes: arn:CGK93_10245 or vdn:NCTC11831_00995

2. 2,5-Diamino-6-hydroxy-4-(5-phosphoribosylamino)-pyrimidine 2-aminohydrolase (rxn32932_c), EC 3.5.4.26
   H2O + H+ + 2,5-Diamino-6-(5'-phosphoribosylamino)-4-pyrimidineone -> 5-Amino-6--5-phosphoribosylaminouracil + NH3  (cytosol)
   Genes: vdn:NCTC11831_00993

3. 5-Amino-6-(5-Phosphoribitylamino)Uracil:Nadp+ 1'-Oxidoreductase (rxn33143_c), EC 1.1.1.193
   NADP + 5-Amino-6--5-phosphoribitylaminouracil <-> NADPH + H+ + 5-Amino-6--5-phosphoribosylaminouracil  (cytosol)
   Genes: vdn:NCTC11831_00993

4. 5-amino-6-(5-phosphoribitylamino)uracil phosphatase (rxn31834_c), EC 3.1.3.-, 3.1.3.104
   5-Amino-6--5-phosphoribitylaminouracil + H2O -> Phosphate + 4--1-D-Ribitylamino-5-aminouracil  (cytosol)
   Genes: vdn:NCTC11831_01384 or bmet:BMMGA3_09445 or ptl:AOT13_15145

5. 5-amino-6-(D-ribitylamino)uracil butanedionetransferase (rxn32021_c), EC 2.5.1.78
   4--1-D-Ribitylamino-5-aminouracil + 3-4-dihydroxy-2-butanone4-phosphate -> 6-7-Dimethyl-8--1-D-ribityllumazine + 2 H2O + Phosphate + H+  (cytosol)
   Genes: vdn:NCTC11831_00996

6. 6,7-Dimethyl-8-(1-D-ribityl)lumazine:6,7-dimethyl-8-(1-D-ribityl) (rxn32591_c), EC 2.5.1.9
   H+ + 2 6-7-Dimethyl-8--1-D-ribityllumazine -> Riboflavin + 4--1-D-Ribitylamino-5-aminouracil  (cytosol)
   Genes: vdn:NCTC11831_00994

7. ATP:riboflavin 5'-phosphotransferase (rxn32424_c), EC 2.7.1.26
   ATP + Riboflavin <-> ADP + FMN  (cytosol)
   Genes: sbr:SY1_23010 or vdn:NCTC11831_01161

8. ATP:FMN adenylyltransferase (rxn33129_c), EC 2.7.7.2
   ATP + FMN -> PPi + FAD  (cytosol)
   Genes: sbr:SY1_23010 or vdn:NCTC11831_01161

9. Fmn Hydrolase (rxn38689_c), EC 3.1.3.-, 3.1.3.102, 3.1.3.2
   H2O + FMN -> Phosphate + H+ + Riboflavin  (cytosol)
   Genes: hsw:Hsw_0070

10. 3,4-Dihydroxy-2-butanone 4-phosphate synthase (rxn32814_c), EC 4.1.99.12
   D-Ribulose5-phosphate -> Formate + H+ + 3-4-dihydroxy-2-butanone4-phosphate  (cytosol)
   Genes: vdn:NCTC11831_00995